SRR9205634.asm1 (Gibbons-Lab/2021_microbiome_course_data): Amino Acid Metabolism
Organism: an organism or community that the file does not name
30 reactions and 20 genes.
The model file names no subsystems; reactions are grouped by the subsystem or pathway that their identifiers have in BiGG, VMH, KEGG or MetaCyc, so a group may be only a fragment of its pathway.

reaction | equation | compartment | EC | gene rule | PMID
2ACLMM: 2-Acetolactate methylmutase | (S)-2-Acetolactate → 2-Oxo-3-hydroxyisovalerate | cytosol | - | k141_12_35 | -
KARA4: (R)-2,3-Dihydroxy-3-methylbutanoate:NADP+ oxidoreductase | (R)-2,3-Dihydroxy-3-methylbutanoate + Nicotinamide adenine dinucleotide phosphate ⇌ 2-Oxo-3-hydroxyisovalerate + H+ + Nicotinamide adenine dinucleotide phosphate - reduced | cytosol | - | k141_12_35 | -
2MBALDH: 2 methylbutanal dehydrogenase acid forming | 2 methylbutyraldehyde + H2O + Nicotinamide adenine dinucleotide ⇌ 2 methyl butanoic acid + 2 H+ + Nicotinamide adenine dinucleotide - reduced | cytosol | - | - | -
ACLS_b: Acetolactate synthase | (S)-2-Acetolactate + Thiamine diphosphate ⇌ Hydroxy ethyl Thiamin diphosphate + Pyruvate | cytosol | 2.2.1.6 | k141_12_33 | -
ACSERHS: O3-Acetyl-L-serine acetate-lyase (adding hydrogen sulfide) | O-Acetyl-L-serine + Reduced thioredoxin + Thiosulfate → Acetate + L-Cysteine + Sulfite + Oxidized thioredoxin + H+ | cytosol | - | k141_15_123 | -
ALAD_L: L-alanine dehydrogenase | L-Alanine + H2O + Nicotinamide adenine dinucleotide → H+ + Nicotinamide adenine dinucleotide - reduced + Ammonium + Pyruvate | cytosol | 1.4.1.1 | k141_26_4 | -
ASAD_1: Aspartate-semialdehyde dehydrogenase | 4-Phospho-L-aspartate + Nicotinamide adenine dinucleotide phosphate - reduced + H+ ⇌ L-Aspartate 4-semialdehyde + Nicotinamide adenine dinucleotide phosphate + Phosphate | cytosol | - | k141_32_421 | -
CSPMDDH: Carboxyspermidine dehydrogenase | L-Aspartate 4-semialdehyde + H+ + Nicotinamide adenine dinucleotide phosphate - reduced + Putrescine → Carboxyspermidine + H2O + Nicotinamide adenine dinucleotide phosphate | cytosol | 1.5.1.43 | k141_24_8 | -
CSPMDDC: Carboxynorspermidine decarboxylase | Carboxyspermidine + H+ → CO2 + Spermidine | cytosol | 4.1.1.96 | k141_24_10 | -
CBPS_1: Carbamoyl-phosphate synthase (glutamine-hydrolysing) | 2 ATP + L-Glutamine + H2O + Bicarbonate → 2 ADP + Carbamoyl phosphate + L-Glutamate + 2 H+ + Phosphate | cytosol | - | k141_15_43 and k141_15_44 | -
CHORS_1: Chorismate synthase | 5-O-(1-Carboxyvinyl)-3-phosphoshikimate → Chorismate + Phosphate | cytosol | - | k141_8_17 | -
HCITS: Homocitrate synthase | Acetyl-CoA + 2-Oxoglutarate + H2O + 2 H+ → Coenzyme A + 2 Hydroxybutane 1 2 4 tricarboxylate C7H7O7 | cytosol | - | k141_12_25 | -
HSK_2: Homoserine kinase | ATP + L-Homoserine → ADP + O-Phospho-L-homoserine + H+ | cytosol | - | k141_12_31 | -
IPMD_1: 3-isopropylmalate dehydrogenase | 3-Carboxy-2-hydroxy-4-methylpentanoate + Nicotinamide adenine dinucleotide → (2S)-2-isopropyl-3-oxosuccinate + H+ + Nicotinamide adenine dinucleotide - reduced | cytosol | - | k141_12_29 | -
IPMD2: (2S)-2-isopropyl-3-oxosuccinate decarboxylation (spontaneous) | (2S)-2-isopropyl-3-oxosuccinate + H+ → 4-Methyl-2-oxopentanoate + CO2 | cytosol | - | - | -
LASP2OA: L-Aspartate 2-oxoglutarate aminotransferase | L-Arogenate + Oxaloacetate ⇌ L-Aspartate + Prephenate + H+ | cytosol | - | k141_23_30 | -
ARGSS2: Argininosuccinate synthase, reversible | L-Aspartate + ATP + L-Citrulline → AMP + N(omega)-(L-Arginino)succinate + Diphosphate + H+ | cytosol | - | k141_46_211 | -
LHISO: L-Histidinol NAD oxidoreductase | L-Histidinol + Nicotinamide adenine dinucleotide → H+ + L-Histidinal + Nicotinamide adenine dinucleotide - reduced | cytosol | - | k141_23_29 | -
LHIST: L-Histidinal NAD oxidoreductase | H2O + L-Histidinal + Nicotinamide adenine dinucleotide → 2 H+ + L-Histidine + Nicotinamide adenine dinucleotide - reduced | cytosol | - | k141_23_29 | -
ORNCD_2: Ornithine cyclodeaminase | Ornithine → Ammonium + L-Proline | cytosol | - | k141_46_202 | -
PRATPP_1: Phosphoribosyl-ATP pyrophosphatase | H2O + 1-(5-Phosphoribosyl)-ATP → Diphosphate + 1-(5-Phosphoribosyl)-AMP + H+ | cytosol | - | k141_23_35 | -
PTAILE: 2 oxobutanoyl coa phosphotransacetylation | 2-Methylbutanoyl-CoA + Phosphate → 2 methylbutanoyl p + Coenzyme A | cytosol | - | - | -
ACKILE: 2 methylbutanoyl p acyl kinase | 2 methylbutanoyl p + ADP → 2 methyl butanoic acid + ATP | cytosol | - | k141_8_61 | -
PTALEU: Isovaleryl coa phosphotransacetylation | Isovaleryl-CoA + Phosphate → Coenzyme A + Isovaleryl phosphate | cytosol | - | - | -
ACKLEU: Isovaleryl p acyl kinase | ADP + Isovaleryl phosphate → 3 methylbutanoic acid + ATP | cytosol | - | k141_8_61 | -
PTAVAL: Isobutyryl phosphotransacetylase | Isobutyryl-CoA + Phosphate → Coenzyme A + Isobutyryl phosphate | cytosol | - | - | -
ACKVAL: Isobutyryl p acyl kinase | ADP + Isobutyryl phosphate → 2 methylpropanoic acid + ATP | cytosol | - | k141_8_61 | -
2MPAt6: 2 methylpropanoic acid transport H symport | 2 methylpropanoic acid [cytosol] + H+ [cytosol] ⇌ 2 methylpropanoic acid [extracellular space] + H+ [extracellular space] | several | - | - | -
PTHRP: Phospho-threonine phosphatase | H2O + L-Threonine O-3-phosphate ⇌ Phosphate + L-Threonine | cytosol | - | - | -
SHKK_1: Shikimate kinase | ATP + Shikimate → ADP + Shikimate 5-phosphate + H+ | cytosol | - | k141_23_174 | -

Genes: k141_12_35, k141_8_61, k141_12_33, k141_15_123, k141_26_4, k141_46_211, k141_32_421, k141_15_43, k141_15_44, k141_8_17, k141_24_10, k141_24_8, k141_12_25, k141_12_31, k141_12_29, k141_23_30, k141_23_29, k141_46_202, k141_23_35, k141_23_174